One subsystem of 1261637.0 (lanl/friendlyNets), a genome-scale metabolic model of Anaerostipes sp. 992a: 4 reactions and 5 genes.
The model file names no subsystems; reactions are grouped by the subsystem or pathway that their identifiers have in BiGG, VMH, KEGG or MetaCyc, so a group may be only a fragment of its pathway.

1. rxn45425_c0, EC 4.1.99.22
   A(H2) + S-Adenosyl-L-methionine + GTP <-> 5'-Deoxyadenosine + an oxidized electron carrier + (8S)-3',8-cyclo-7,8-dihydroguanosine 5'-triphosphate + L-Methionine + H+  (cytosol)
   Genes: WP_075670444.1

2. rxn45996_c0, EC 4.6.1.17
   H2O + (8S)-3',8-cyclo-7,8-dihydroguanosine 5'-triphosphate <-> 8-amino-2,12,12-trihydroxy-4,4a,5a,6,9,10,11,11a,12,12a-decahydro-[1,3,2]dioxaphosphinino[4',5':5,6]pyrano[3,2-g]pteridine 2-oxide + PPi  (cytosol)
   Genes: WP_075670445.1

3. ATP:molybdopterin adenylyltransferase, EC 2.7.7.75
   Molybdopterin + ATP <-> PPi + 5'-O-{[({[(5aR,8R,9aR)-2-amino-4-oxo-6-sulfanyl-7-sulfido-3,5,5a,8,9a,10-hexahydro-4H-pyrano[3,2-g]pteridin-8-yl]methoxy}phosphinato)oxy]phosphinato}adenosine  (cytosol)
   Genes: WP_075670443.1

4. adenylyl-molybdopterin:molybdate molybdate transferase (AMP-forming), EC 2.10.1.1
   Molybdate + 5'-O-{[({[(5aR,8R,9aR)-2-amino-4-oxo-6-sulfanyl-7-sulfido-3,5,5a,8,9a,10-hexahydro-4H-pyrano[3,2-g]pteridin-8-yl]methoxy}phosphinato)oxy]phosphinato}adenosine + H+ -> Mo-molybdopterin + H2O + AMP  (cytosol)
   Genes: WP_075670441.1 or WP_075670440.1

Genes: WP_075670444.1, WP_075670445.1, WP_075670441.1, WP_075670440.1, WP_075670443.1

Subsystem: molybdenum cofactor biosynthesis